Path2Models BMID000000140531: Pyruvate metabolism
Organism: Escherichia coli O127:H6 (strain E2348/69 / EPEC)
44 reactions and 97 genes.
The model assigns no subsystems; reactions are grouped by the KEGG pathway of their KEGG reaction, so a group may be only a fragment of its pathway. Arrows are two-way because the pipeline did not curate directions.

reaction | equation | compartment | EC | gene rule | PMID
MNXR341_i: Acetyl-CoA:acetyl-CoA C-acetyltransferase | CoA + acetoacetyl-CoA(4-) ⇌ 2 acetyl-CoA(4-) | intracellular | 2.3.1.16, 2.3.1.9 | E2348C_2369 or E2348C_3115 | -
MNXR15075_i: acetyl-CoA:enzyme N6-(dihydrolipoyl)lysine S-acetyltransferase | dihydrolipoylprotein + acetyl-CoA(4-) ⇌ CoA + [Dihydrolipoyllysine-residue acetyltransferase] S-acetyldihydrolipoyllysine | intracellular | 2.3.1.12 | E2348C_0118 or E2348C_0117 or E2348C_0119 or E2348C_4372 | -
MNXR59470_i: R03270 | H(+) + [Dihydrolipoyllysine-residue acetyltransferase] S-acetyldihydrolipoyllysine + Thiamine diphosphate ⇌ 2-Hydroxyethyl-ThPP + Enzyme N6-(lipoyl)lysine | intracellular | 1.2.4.1 | E2348C_0117 or E2348C_0118 or E2348C_0119 or E2348C_4372 | -
MNXR59103_i: pyruvate:thiamin diphosphate acetaldehydetransferase (decarboxylating) | H(+) + H(+) + pyruvate + Thiamine diphosphate ⇌ CO(2) + 2-Hydroxyethyl-ThPP | intracellular | 1.2.4.1, 2.2.1.6, 4.1.1.1 | E2348C_0117 or E2348C_0082 or E2348C_0083 or E2348C_3985 or E2348C_3986 or E2348C_4070 or E2348C_4071 or E2348C_0118 or E2348C_0119 or E2348C_4372 or MetaCyc_GJAO_119_MONOMER or MetaCyc_GJAO_900_MONOMER | -
MNXR4383_i: ATP:oxaloacetate carboxy-lyase (transphosphorylating;phosphoenolpyruvate-forming) | CO(2) + ADP + phosphoenolpyruvate ⇌ ATP + oxaloacetate | intracellular | 4.1.1.49 | E2348C_3647 or E2348C_4268 or MetaCyc_GJAO_3783_MONOMER or MetaCyc_GJAO_4429_MONOMER | -
MNXR3464_i: (S)-malate:NAD+ oxidoreductase | H(+) + NADH(2-) + oxaloacetate ⇌ NAD(+) + (S)-malate | intracellular | 1.1.1.299, 1.1.1.37, 1.1.1.38 | E2348C_3507 | -
MNXR2338_i: (S)-malate hydro-lyase (fumarate-forming) | H2O + fumarate(2-) ⇌ (S)-malate | intracellular | 4.2.1.2 | E2348C_1696 or E2348C_1697 or E2348C_4449 or MetaCyc_GJAO_1750_MONOMER or MetaCyc_GJAO_4629_MONOMER | -
MNXR3470_i: (S)-malate:NAD+ oxidoreductase (decarboxylating) | NAD(+) + (S)-malate ⇌ NADH(2-) + CO(2) + pyruvate | intracellular | 1.1.1.38, 1.1.1.39, 1.1.1.40, 4.1.1.3 | E2348C_1613 or E2348C_2697 or MetaCyc_GJAO_1666_MONOMER or MetaCyc_GJAO_2785_MONOMER or MetaCyc_GJAO_3424_MONOMER or MetaCyc_GJAO_3636_MONOMER | -
MNXR4381_i: phosphate:oxaloacetate carboxy-lyase (adding phosphate;phosphoenolpyruvate-forming) | H(+) + oxaloacetate + phosphate ⇌ CO(2) + H2O + phosphoenolpyruvate | intracellular | 4.1.1.31 | E2348C_4268 or E2348C_3647 | -
MNXR3471_i: (S)-Malate:NADP+ oxidoreductase(oxaloacetate-decarboxylating) | CO(2) + pyruvate + NADPH ⇌ NADP(+) + (S)-malate | intracellular | 1.1.1.38, 1.1.1.39, 1.1.1.40, 4.1.1.3 | E2348C_2697 or MetaCyc_GJAO_1666_MONOMER or MetaCyc_GJAO_2785_MONOMER or MetaCyc_GJAO_3424_MONOMER or MetaCyc_GJAO_3636_MONOMER | -
MNXR59231_i: (S)-Malate:(acceptor) oxidoreductase | H(+) + FAD + (S)-malate ⇌ H(+) + FADH2 + oxaloacetate | intracellular | 1.1.5.4, 1.1.99.16 | E2348C_2355 | -
MNXR6946_i: (S)-Lactate:oxaloacetate oxidoreductase | pyruvate + (S)-malate ⇌ (S)-lactate + oxaloacetate | intracellular | 1.1.99.7 | E2348C_3854 or E2348C_4376 | -
MNXR3215_i: (S)-Lactate:NAD+ oxidoreductase | H(+) + NADH(2-) + pyruvate ⇌ (S)-lactate + NAD(+) | intracellular | 1.1.1.27 | E2348C_4376 or E2348C_3854 or MetaCyc_GJAO_3424_MONOMER or MetaCyc_GJAO_3995_MONOMER | -
MNXR3204_i: (S)-lactaldehyde:NAD+ oxidoreductase | H2O + (S)-lactaldehyde + NAD(+) ⇌ 2 H(+) + NADH(2-) + (S)-lactate | intracellular | 1.2.1.-, 1.2.1.21, 1.2.1.22 | E2348C_1553 | -
MNXR3190_i: (S)-Lactate:ferricytochrome-c 2-oxidoreductase | 2 H(+) + pyruvate + 2 ferrocytochrome c ⇌ (S)-lactate + 2 ferricytochrome c | intracellular | 1.1.2.3 | E2348C_3854 or E2348C_4376 | -
MNXR60456_i: enzyme N6-(dihydrolipoyl)lysine:NAD+ oxidoreductase | H(+) + NADH(2-) + Enzyme N6-(lipoyl)lysine ⇌ dihydrolipoylprotein + NAD(+) | intracellular | 1.8.1.4 | E2348C_0119 or E2348C_4372 or E2348C_0605 or E2348C_0606 or E2348C_4370 or E2348C_4371 or E2348C_0117 or E2348C_0118 | -
MNXR353_i: acetaldehyde:NAD+ oxidoreductase (CoA-acetylating) | H(+) + NADH(2-) + acetyl-CoA(4-) ⇌ CoA + acetaldehyde + NAD(+) | intracellular | 1.2.1.10 | E2348C_1367 or E2348C_2689 or MetaCyc_GJAO_1605_MONOMER or MetaCyc_GJAO_2777_MONOMER or MetaCyc_GJAO_3978_MONOMER | -
MNXR657_i: Acetaldehyde:NAD+ oxidoreductase | H2O + acetaldehyde + NAD(+) ⇌ 2 H(+) + NADH(2-) + acetate | intracellular | 1.17.1.4, 1.2.1.18, 1.2.1.19, 1.2.1.21, 1.2.1.22, 1.2.1.24, 1.2.1.28, 1.2.1.3, 1.2.1.31, 1.2.1.32, 1.2.1.36, 1.2.1.39, 1.2.1.41, 1.2.1.46, 1.2.1.47, 1.2.1.48, 1.2.1.5, 1.2.1.69, 1.2.1.8, 1.5.1.12 | MetaCyc_GJAO_1605_MONOMER or MetaCyc_GJAO_2777_MONOMER or MetaCyc_GJAO_3978_MONOMER | -
MNXR390_i: ATP:acetate phosphotransferase | acetyl phosphate(2-) + ADP ⇌ acetate + ATP | intracellular | 2.7.2.1, 2.7.2.15 | E2348C_2436 or MetaCyc_GJAO_2515_MONOMER or MetaCyc_GJAO_3528_MONOMER | -
MNXR35807_i: pyruvate:ubiquinone oxidoreductase | H2O + pyruvate + Ubiquinone ⇌ CO(2) + acetate + Ubiquinol | intracellular | 1.2.5.1 | E2348C_0868 | -
MNXR56306_i: ATP:acetate adenylyltransferase | H(+) + acetate + ATP ⇌ diphosphate(3-) + acetyl AMP | intracellular | 6.2.1.1 | E2348C_4392 | -
MNXR56276_i: acetyl adenylate:CoA acetyltransferase | H(+) + AMP + acetyl-CoA(4-) ⇌ CoA + acetyl AMP | intracellular | 6.2.1.1 | E2348C_4392 | -
MNXR8294_i: diphosphate:acetate phosphotransferase | acetyl phosphate(2-) + phosphate ⇌ diphosphate(3-) + acetate | intracellular | 2.7.2.12 | E2348C_2436 | -
MNXR461_i: Acetyl phosphate phosphohydrolase | H2O + acetyl phosphate(2-) ⇌ H(+) + acetate + phosphate | intracellular | 3.6.1.7 | E2348C_0954 | -
MNXR9724_i: Acetate:CoA ligase (ADP-forming) | CoA + acetate + ATP ⇌ acetyl-CoA(4-) + ADP + phosphate | intracellular | 6.2.1.13 | E2348C_4392 or MetaCyc_GJAO_4572_MONOMER | -
MNXR3135_i: acetyl-CoA:3-methyl-2-oxobutanoate C-acetyltransferase (thioester-hydrolysing, carboxymethyl-forming) | H2O + acetyl-CoA(4-) + 3-methyl-2-oxobutanoate ⇌ H(+) + CoA + (2S)-2-isopropylmalate(2-) | intracellular | 2.3.3.13, 4.1.3.12 | E2348C_0079 or MetaCyc_GJAO_82_MONOMER | -
MNXR4502_i: acetyl-CoA:phosphate acetyltransferase | CoA + acetyl phosphate(2-) ⇌ acetyl-CoA(4-) + phosphate | intracellular | 2.3.1.8 | E2348C_2437 or E2348C_2692 or MetaCyc_GJAO_2516_MONOMER or MetaCyc_GJAO_2780_MONOMER | -
MNXR4175_i: Acetyl-CoA:formate C-acetyltransferase | CoA + pyruvate ⇌ acetyl-CoA(4-) + formate | intracellular | 1.97.1.4, 2.3.1.54 | E2348C_0774 or E2348C_0896 or E2348C_3404 or E2348C_4263 or E2348C_0117 or E2348C_0118 or E2348C_0119 or E2348C_4372 or MetaCyc_GJAO_805_MONOMER or MetaCyc_GJAO_929_MONOMER or MetaCyc_GJAO_4424_MONOMER | -
MNXR3388_i: acetyl-CoA:glyoxylate C-acetyltransferase (thioester-hydrolysing, carboxymethyl-forming) | H2O + acetyl-CoA(4-) + glyoxylate ⇌ H(+) + CoA + (S)-malate | intracellular | 2.3.3.9, 4.1.3.2 | E2348C_3255 or E2348C_4317 or MetaCyc_GJAO_3374_MONOMER or MetaCyc_GJAO_4495_MONOMER | -
MNXR3468_i: (S)-malate:NADP+ oxidoreductase | H(+) + oxaloacetate + NADPH ⇌ NADP(+) + (S)-malate | intracellular | 1.1.1.299, 1.1.1.82 | E2348C_3507 or MetaCyc_GJAO_1666_MONOMER or MetaCyc_GJAO_3424_MONOMER or MetaCyc_GJAO_3636_MONOMER | -
MNXR358_i: Acetyl-CoA:carbon-dioxide ligase (ADP-forming) | H(+) + malonyl-CoA(5-) + ADP + phosphate ⇌ acetyl-CoA(4-) + ATP + bicarbonate | intracellular | 6.4.1.2 | E2348C_0190 or E2348C_2456 or E2348C_3525 or E2348C_3526 | -
MNXR56605_i: pyruvate:ferredoxin 2-oxidoreductase (CoA-acetylating) | H(+) + CO(2) + reduced ferredoxin + acetyl-CoA(4-) ⇌ CoA + oxidized ferredoxin + pyruvate | intracellular | 1.2.7.-, 1.2.7.1 | E2348C_0117 or E2348C_0118 or E2348C_0119 or E2348C_0774 or E2348C_0896 or E2348C_3404 or E2348C_4263 or E2348C_4372 or E2348C_1539 | -
MNXR4545_i: ATP:pyruvate 2-O-phosphotransferase | pyruvate + ATP ⇌ H(+) + ADP + phosphoenolpyruvate | intracellular | 2.7.1.40 | E2348C_1761 or E2348C_1979 or E2348C_2801 or E2348C_1787 or MetaCyc_GJAO_1817_MONOMER or MetaCyc_GJAO_2041_MONOMER | -
MNXR4414_i: ATP:pyruvate,water phosphotransferase | H2O + pyruvate + ATP ⇌ 2 H(+) + AMP + phosphoenolpyruvate + phosphate | intracellular | 2.7.9.2 | E2348C_1787 or E2348C_1761 or E2348C_1979 or MetaCyc_GJAO_1845_MONOMER | -
MNXR15015_i: NTP:pyruvate O2-phosphotransferase | pyruvate + ribonucleoside triphosphate ⇌ ribonucleoside diphosphate + phosphoenolpyruvate | intracellular | 2.7.1.40 | E2348C_1761 or E2348C_1979 or E2348C_1787 | -
MNXR55831_i: GTP:oxaloacetate carboxy-lyase (adding GTP;phosphoenolpyruvate-forming) | H(+) + oxaloacetate + GTP ⇌ CO(2) + GDP(2-) + phosphoenolpyruvate | intracellular | 4.1.1.32 | E2348C_3647 or E2348C_4268 or MetaCyc_GJAO_3783_MONOMER or MetaCyc_GJAO_4429_MONOMER | -
MNXR57656_i: ITP:oxaloacetate carboxy-lyase (adding ITP; phosphoenolpyruvate-forming) | H(+) + CO(2) + phosphoenolpyruvate + IDP ⇌ ITP(3-) + oxaloacetate | intracellular | 4.1.1.32, 4.1.1.49 | E2348C_3647 or E2348C_4268 | -
MNXR6073_i: diphosphate:oxaloacetate carboxy-lyase (transphosphorylating;phosphoenolpyruvate-forming) | CO(2) + phosphoenolpyruvate + phosphate ⇌ diphosphate(3-) + oxaloacetate | intracellular | 4.1.1.38 | MetaCyc_GJAO_3783_MONOMER or MetaCyc_GJAO_4429_MONOMER | -
MNXR10051_i: pyruvaldehyde:NAD+ oxidoreductase | H2O + methylglyoxal + NAD(+) ⇌ 2 H(+) + NADH(2-) + pyruvate | intracellular | 1.2.1.22, 1.2.1.23, 1.2.1.8 | E2348C_1553 | -
MNXR3212_i: (R)-Lactate:NAD+ oxidoreductase | H(+) + NADH(2-) + pyruvate ⇌ (R)-lactate + NAD(+) | intracellular | 1.1.1.28 | E2348C_1542 or E2348C_2280 or MetaCyc_GJAO_1594_MONOMER or MetaCyc_GJAO_2357_MONOMER | -
MNXR2772_i: (R)-S-Lactoylglutathione hydrolase | H(+) + (R)-lactate + glutathione ⇌ (R)-S-lactoylglutathionate(1-) + H2O | intracellular | 3.1.2.6 | E2348C_0212 or MetaCyc_GJAO_221_MONOMER | -
MNXR3231_i: (R)-S-Lactoylglutathione methylglyoxal-lyase (isomerizing) | methylglyoxal + glutathione ⇌ (R)-S-lactoylglutathionate(1-) | intracellular | 4.4.1.5 | E2348C_1738 or MetaCyc_GJAO_1792_MONOMER | -
MNXR646_i: (R)-Lactaldehyde:NAD+ oxidoreductase | H(+) + NADH(2-) + methylglyoxal ⇌ NAD(+) + (R)-lactaldehyde | intracellular | 1.1.1.21, 1.1.1.78, 1.1.1.79 | E2348C_1123 | -
MNXR35686_i: Succinate:ubiquinone oxidoreductase | succinate(2-) + Ubiquinone ⇌ Ubiquinol + fumarate(2-) | intracellular | 1.3.5.1 | E2348C_0601 or E2348C_0602 or E2348C_0603 or E2348C_0604 or E2348C_4479 or E2348C_4480 or E2348C_4481 or E2348C_4482 | -

Genes: E2348C_0117, E2348C_0082, E2348C_0083, E2348C_3985, E2348C_3986, E2348C_4070, E2348C_4071, E2348C_0118, E2348C_0119, E2348C_4372, MetaCyc_GJAO_119_MONOMER, MetaCyc_GJAO_900_MONOMER, E2348C_4376, E2348C_3854, MetaCyc_GJAO_3424_MONOMER, MetaCyc_GJAO_3995_MONOMER, E2348C_1761, E2348C_1979, E2348C_2801, E2348C_1787, MetaCyc_GJAO_1817_MONOMER, MetaCyc_GJAO_2041_MONOMER, E2348C_0605, E2348C_0606, E2348C_4370, E2348C_4371, E2348C_3647, E2348C_4268, MetaCyc_GJAO_3783_MONOMER, MetaCyc_GJAO_4429_MONOMER, E2348C_1696, E2348C_1697, E2348C_4449, MetaCyc_GJAO_1750_MONOMER, MetaCyc_GJAO_4629_MONOMER, E2348C_3507, E2348C_2369, E2348C_3115, E2348C_0079, MetaCyc_GJAO_82_MONOMER, E2348C_1367, E2348C_2689, MetaCyc_GJAO_1605_MONOMER, MetaCyc_GJAO_2777_MONOMER, MetaCyc_GJAO_3978_MONOMER, E2348C_2437, E2348C_2692, MetaCyc_GJAO_2516_MONOMER, MetaCyc_GJAO_2780_MONOMER, E2348C_2436, MetaCyc_GJAO_2515_MONOMER, MetaCyc_GJAO_3528_MONOMER, MetaCyc_GJAO_1845_MONOMER, E2348C_1553, E2348C_1738, MetaCyc_GJAO_1792_MONOMER, E2348C_1542, E2348C_2280, MetaCyc_GJAO_1594_MONOMER, MetaCyc_GJAO_2357_MONOMER, E2348C_0212, MetaCyc_GJAO_221_MONOMER, E2348C_1613, E2348C_2697, MetaCyc_GJAO_1666_MONOMER, MetaCyc_GJAO_2785_MONOMER, MetaCyc_GJAO_3636_MONOMER, E2348C_0774, E2348C_0896, E2348C_3404, E2348C_4263, MetaCyc_GJAO_805_MONOMER, MetaCyc_GJAO_929_MONOMER, MetaCyc_GJAO_4424_MONOMER, E2348C_2355, E2348C_3255, E2348C_4317, MetaCyc_GJAO_3374_MONOMER, MetaCyc_GJAO_4495_MONOMER, E2348C_0868, E2348C_4392, E2348C_0190, E2348C_2456, E2348C_3525, E2348C_3526, E2348C_1123, E2348C_0954, E2348C_1539, MetaCyc_GJAO_4572_MONOMER, E2348C_0601, E2348C_0602, E2348C_0603, E2348C_0604, E2348C_4479, E2348C_4480, E2348C_4481, E2348C_4482